One subsystem of AGORA2 Mycoplasma pneumoniae 309, a genome-scale metabolic model of Mycoplasma pneumoniae 309, version 2.01: 76 reactions and 8 genes.
Reactions are grouped by the subsystem they have in other AGORA2 strains.

1. 14-methyl-hexa-decanoyl-ACP[acyl-carrier-protein] transferase, EC 2.3.1.180
   14-methyl-hexa-decanoyl-ACP + CoA <-> acyl carrier protein + fa12coa,Anteiso-C17:0 CoA Anteisoheptadecanoyl-CoA  (cytoplasm)

2. 2-methylbutanoyl-CoA[acyl-carrier-protein] transferase, EC 2.3.1.180
   2-methylbutanoyl-CoA(4-) + acyl carrier protein <-> 2-methylbutanoyl-ACP,2-methylbutyryl-ACP + CoA  (cytoplasm)

3. 15-methyl-hexa-decanoyl-ACP[acyl-carrier-protein] transferase, EC 2.3.1.180
   15-methyl-hexa-decanoyl-ACP + CoA <-> acyl carrier protein + fa11coa, Iso-C17:0 CoA Isoheptadecanoyl-CoA  (cytoplasm)

4. 3-methylbutanoyl-CoA[acyl-carrier-protein] transferase, EC 2.3.1.180
   acyl carrier protein + Isovaleryl-CoA <-> 3-methylbutanoyl-ACP,isovaleryl-ACP + CoA  (cytoplasm)

5. isoheptadecanoyl-1-acylglycerol-3-phosphate O-acyltransferase, EC 2.3.1.51
   1-isoheptadecanoyl-sn-glycerol 3-phosphate (15-methyl-hexadecanoyl, iso-C17) + fa11coa, Iso-C17:0 CoA Isoheptadecanoyl-CoA -> CoA + 1,2-diisoheptadecanoyl-sn-glycerol 3-phosphate (15-methyl-hexadecanoyl, iso-C17)  (cytoplasm)
   Genes: g.24310.CDS.384

6. isoheptadecanoyl-phosphatidate cytidylyltransferase, EC 2.7.7.41
   CTP + H+ + 1,2-diisoheptadecanoyl-sn-glycerol 3-phosphate (15-methyl-hexadecanoyl, iso-C17) -> CDP-1,2-diisoheptadecanoylglycerol (15-methyl-hexadecanoyl, iso-C17) + Diphosphate  (cytoplasm)
   Genes: g.24310.CDS.376

7. isoheptadecanoyl-CDPdiacylglycerolsn-glycerol-3-phosphate 3-phosphatidyltransferase, EC 2.7.8.5
   CDP-1,2-diisoheptadecanoylglycerol (15-methyl-hexadecanoyl, iso-C17) + Glycerol 3-phosphate -> CMP + H+ + Phosphatidylglycerophosphate (15-methyl-hexadecanoyl, iso-C17)  (cytoplasm)
   Genes: g.24310.CDS.636

8. isoheptadecanoyl-Phosphatidylglycerophosphate phosphohydrolase, EC 3.1.3.27
   H2O + Phosphatidylglycerophosphate (15-methyl-hexadecanoyl, iso-C17) -> Phosphatidylglycerol (15-methyl-hexadecanoyl, iso-C17) + phosphate  (cytoplasm)

9. isoheptadecanoyl-cardiolipin synthase, EC 2.7.8.-
   2 Phosphatidylglycerol (15-methyl-hexadecanoyl, iso-C17) <-> cardiolipin (15-methyl-hexadecanoyl, iso-C17) + Glycerol  (cytoplasm)

10. stearoyl-cardiolipin synthase, EC 2.7.8.-
   2 Phosphatidylglycerol (dioctadecanoyl, n-C18:0) <-> cardiolipin (tetraoctadecanoyl, n-C18:0) + Glycerol  (cytoplasm)

11. anteisoheptadecanoyl-cardiolipin synthase, EC 2.7.8.-
   2 Phosphatidylglycerol (14-methyl-hexadecanoyl, anteiso-C17) <-> cardiolipin (14-methyl-hexadecanoyl, anteiso-C17) + Glycerol  (cytoplasm)

12. Glycerol Kinase, EC 2.7.1.30
   ATP + Glycerol -> ADP + Glycerol 3-phosphate + H+  (cytoplasm)
   Genes: g.24310.CDS.746

13. glycerol-3-phosphate acyltransferase (C12:0), EC 2.3.1.15
   Dodecanoyl-ACP (n-C12:0ACP) + Glycerol 3-phosphate -> 1-acyl-sn-glycerol 3-phosphate(2-) + acyl carrier protein  (cytoplasm)
   Genes: g.24310.CDS.422 and g.24310.CDS.187

14. 1-tetradecanoyl-sn-glycerol 3-phosphate O-acyltransferase (n-C12:0), EC 2.3.1.51
   1-acyl-sn-glycerol 3-phosphate(2-) + Dodecanoyl-ACP (n-C12:0ACP) -> acyl carrier protein + 1,2-didodecanoyl-sn-glycerol 3-phosphate  (cytoplasm)
   Genes: g.24310.CDS.384

15. CDP-diacylglycerol synthetase (n-C12:0), EC 2.7.7.41
   CTP + H+ + 1,2-didodecanoyl-sn-glycerol 3-phosphate -> CDP-1,2-didodecanoylglycerol + Diphosphate  (cytoplasm)
   Genes: g.24310.CDS.376

16. Phosphatidylglycerol synthase (n-C12:0), EC 2.7.8.5
   CDP-1,2-didodecanoylglycerol + Glycerol 3-phosphate -> CMP + H+ + Phosphatidylglycerophosphate (didodecanoyl, n-C12:0)  (cytoplasm)
   Genes: g.24310.CDS.636

17. glycerol-3-phosphate acyltransferase (C14:0), EC 2.3.1.15
   Glycerol 3-phosphate + Myristoyl-ACP (n-C14:0ACP) -> 1-tetradecanoyl-sn-glycerol 3-phosphate + acyl carrier protein  (cytoplasm)
   Genes: g.24310.CDS.422 and g.24310.CDS.187

18. myristoyl-1-acylglycerol-3-phosphate O-acyltransferase, EC 2.3.1.51
   1-tetradecanoyl-sn-glycerol 3-phosphate + Tetradecanoyl-CoA (n-C14:0CoA) -> CoA + 1,2-ditetradecanoyl-sn-glycerol 3-phosphate  (cytoplasm)
   Genes: g.24310.CDS.384

19. CDP-diacylglycerol synthetase (n-C14:0), EC 2.7.7.41
   CTP + H+ + 1,2-ditetradecanoyl-sn-glycerol 3-phosphate -> CDP-1,2-ditetradecanoylglycerol + Diphosphate  (cytoplasm)
   Genes: g.24310.CDS.376

20. Phosphatidylglycerol synthase (n-C14:0), EC 2.7.8.5
   CDP-1,2-ditetradecanoylglycerol + Glycerol 3-phosphate -> CMP + H+ + Phosphatidylglycerophosphate (ditetradecanoyl, n-C14:0)  (cytoplasm)
   Genes: g.24310.CDS.636

21. 1-tetradecanoyl-sn-glycerol 3-phosphate O-acyltransferase (n-C14:0), EC 2.3.1.51
   1-tetradecanoyl-sn-glycerol 3-phosphate + Myristoyl-ACP (n-C14:0ACP) -> acyl carrier protein + 1,2-ditetradecanoyl-sn-glycerol 3-phosphate  (cytoplasm)
   Genes: g.24310.CDS.384

22. glycerol-3-phosphate acyltransferase (C14:1), EC 2.3.1.15
   Glycerol 3-phosphate + cis-tetradec-7-enoyl-[acyl-carrier protein] (n-C14:1) -> 1-tetradec-7-enoyl-sn-glycerol 3-phosphate + acyl carrier protein  (cytoplasm)
   Genes: g.24310.CDS.422 and g.24310.CDS.187

23. 1-tetradec-7-enoyl-sn-glycerol 3-phosphate O-acyltransferase (n-C14:1), EC 2.3.1.51
   1-tetradec-7-enoyl-sn-glycerol 3-phosphate + cis-tetradec-7-enoyl-[acyl-carrier protein] (n-C14:1) -> acyl carrier protein + 1,2-ditetradec-7-enoyl-sn-glycerol 3-phosphate  (cytoplasm)
   Genes: g.24310.CDS.384

24. CDP-diacylglycerol synthetase (n-C14:1), EC 2.7.7.41
   CTP + H+ + 1,2-ditetradec-7-enoyl-sn-glycerol 3-phosphate -> CDP-1,2-ditetradec-7-enoylglycerol + Diphosphate  (cytoplasm)
   Genes: g.24310.CDS.376

25. Phosphatidylglycerol synthase (n-C14:1), EC 2.7.8.5
   CDP-1,2-ditetradec-7-enoylglycerol + Glycerol 3-phosphate -> CMP + H+ + Phosphatidylglycerophosphate (ditetradec-7-enoyl, n-C14:1)  (cytoplasm)
   Genes: g.24310.CDS.636

26. glycerol-3-phosphate acyltransferase (C16:0), EC 2.3.1.15
   Glycerol 3-phosphate + Palmitoyl-ACP (n-C16:0ACP) -> 1-hexadecanoyl-sn-glycerol 3-phosphate + acyl carrier protein  (cytoplasm)
   Genes: g.24310.CDS.422 and g.24310.CDS.187

27. palmitoyl-1-acylglycerol-3-phosphate O-acyltransferase, EC 2.3.1.51
   1-hexadecanoyl-sn-glycerol 3-phosphate + Palmitoyl-CoA (n-C16:0CoA) -> CoA + 1,2-dihexadecanoyl-sn-glycerol 3-phosphate  (cytoplasm)
   Genes: g.24310.CDS.384

28. CDP-diacylglycerol synthetase (n-C16:0), EC 2.7.7.41
   CTP + H+ + 1,2-dihexadecanoyl-sn-glycerol 3-phosphate -> CDP-1,2-dihexadecanoylglycerol + Diphosphate  (cytoplasm)
   Genes: g.24310.CDS.376

29. Phosphatidylglycerol synthase (n-C16:0), EC 2.7.8.5
   CDP-1,2-dihexadecanoylglycerol + Glycerol 3-phosphate -> CMP + H+ + Phosphatidylglycerophosphate (dihexadecanoyl, n-C16:0)  (cytoplasm)
   Genes: g.24310.CDS.636

30. 1-hexadecanoyl-sn-glycerol 3-phosphate O-acyltransferase (n-C16:0), EC 2.3.1.51
   1-hexadecanoyl-sn-glycerol 3-phosphate + Palmitoyl-ACP (n-C16:0ACP) -> acyl carrier protein + 1,2-dihexadecanoyl-sn-glycerol 3-phosphate  (cytoplasm)
   Genes: g.24310.CDS.384

31. glycerol-3-phosphate acyltransferase (C16:1), EC 2.3.1.15
   Glycerol 3-phosphate + cis-hexadec-9-enoyl-[acyl-carrier protein] (n-C16:1) -> 1-hexadec-9-enoyl-sn-glycerol 3-phosphate + acyl carrier protein  (cytoplasm)
   Genes: g.24310.CDS.422 and g.24310.CDS.187

32. 1-hexadec-7-enoyl-sn-glycerol 3-phosphate O-acyltransferase (n-C16:1), EC 2.3.1.51
   1-hexadec-9-enoyl-sn-glycerol 3-phosphate + cis-hexadec-9-enoyl-[acyl-carrier protein] (n-C16:1) -> acyl carrier protein + 1,2-dihexadec-9-enoyl-sn-glycerol 3-phosphate  (cytoplasm)
   Genes: g.24310.CDS.384

33. CDP-diacylglycerol synthetase (n-C16:1), EC 2.7.7.41
   CTP + H+ + 1,2-dihexadec-9-enoyl-sn-glycerol 3-phosphate -> CDP-1,2-dihexadec-9-enoylglycerol + Diphosphate  (cytoplasm)
   Genes: g.24310.CDS.376

34. Phosphatidylglycerol synthase (n-C16:1), EC 2.7.8.5
   CDP-1,2-dihexadec-9-enoylglycerol + Glycerol 3-phosphate -> CMP + H+ + Phosphatidylglycerophosphate (dihexadec-9-enoyl, n-C16:1)  (cytoplasm)
   Genes: g.24310.CDS.636

35. glycerol-3-phosphate acyltransferase (C18:0), EC 2.3.1.15
   Glycerol 3-phosphate + Octadecanoyl-ACP (n-C18:0ACP) -> 1-octadecanoyl-sn-glycerol 3-phosphate + acyl carrier protein  (cytoplasm)
   Genes: g.24310.CDS.422 and g.24310.CDS.187

36. stearoyl-1-acylglycerol-3-phosphate O-acyltransferase, EC 2.3.1.51
   1-octadecanoyl-sn-glycerol 3-phosphate + Stearoyl-CoA (n-C18:0CoA) -> CoA + 1,2-dioctadecanoyl-sn-glycerol 3-phosphate  (cytoplasm)
   Genes: g.24310.CDS.384

37. CDP-diacylglycerol synthetase (n-C18:0), EC 2.7.7.41
   CTP + H+ + 1,2-dioctadecanoyl-sn-glycerol 3-phosphate -> CDP-1,2-dioctadecanoylglycerol + Diphosphate  (cytoplasm)
   Genes: g.24310.CDS.376

38. Phosphatidylglycerol synthase (n-C18:0), EC 2.7.8.5
   CDP-1,2-dioctadecanoylglycerol + Glycerol 3-phosphate -> CMP + H+ + Phosphatidylglycerophosphate (dioctadecanoyl, n-C18:0)  (cytoplasm)
   Genes: g.24310.CDS.636

39. phosphatidylglycerol phosphate phosphatase (n-C18:0), EC 3.1.3.27
   H2O + Phosphatidylglycerophosphate (dioctadecanoyl, n-C18:0) -> Phosphatidylglycerol (dioctadecanoyl, n-C18:0) + phosphate  (cytoplasm)

40. Phosphatidylserine syntase (n-C18:0), EC 2.7.8.8
   CDP-1,2-dioctadecanoylglycerol + L-serine -> CMP + H+ + phosphatidylserine (dioctadecanoyl, n-C18:0)  (cytoplasm)

41. Phosphatidylserine decarboxylase (n-C18:0), EC 4.1.1.65
   H+ + phosphatidylserine (dioctadecanoyl, n-C18:0) -> CO2 + phosphatidylethanolamine (dioctadecanoyl, n-C18:0)  (cytoplasm)

42. 1-octadecanoyl-sn-glycerol 3-phosphate O-acyltransferase (n-C18:0), EC 2.3.1.51
   1-octadecanoyl-sn-glycerol 3-phosphate + Octadecanoyl-ACP (n-C18:0ACP) -> acyl carrier protein + 1,2-dioctadecanoyl-sn-glycerol 3-phosphate  (cytoplasm)
   Genes: g.24310.CDS.384

43. glycerol-3-phosphate acyltransferase (C18:1), EC 2.3.1.15
   Glycerol 3-phosphate + cis-octadec-11-enoyl-[acyl-carrier protein] (n-C18:1) -> 1-octadec-11-enoyl-sn-glycerol 3-phosphate + acyl carrier protein  (cytoplasm)
   Genes: g.24310.CDS.422 and g.24310.CDS.187

44. 1-octadec-7-enoyl-sn-glycerol 3-phosphate O-acyltransferase (n-C18:1), EC 2.3.1.51
   1-octadec-11-enoyl-sn-glycerol 3-phosphate + cis-octadec-11-enoyl-[acyl-carrier protein] (n-C18:1) -> acyl carrier protein + 1,2-dioctadec-11-enoyl-sn-glycerol 3-phosphate  (cytoplasm)
   Genes: g.24310.CDS.384

45. CDP-diacylglycerol synthetase (n-C18:1), EC 2.7.7.41
   CTP + H+ + 1,2-dioctadec-11-enoyl-sn-glycerol 3-phosphate -> CDP-1,2-dioctadec-11-enoylglycerol + Diphosphate  (cytoplasm)
   Genes: g.24310.CDS.376

46. Phosphatidylglycerol synthase (n-C18:1), EC 2.7.8.5
   CDP-1,2-dioctadec-11-enoylglycerol + Glycerol 3-phosphate -> CMP + H+ + Phosphatidylglycerophosphate (dioctadec-11-enoyl, n-C18:1)  (cytoplasm)
   Genes: g.24310.CDS.636

47. anteisopentadecanoyl-glycerol-3-phosphate O-acyltransferase, EC 2.3.1.15
   fa4coa,Anteiso-C15:0 CoA Anteisopentadecanoyl-CoA + Glycerol 3-phosphate + H+ -> 1-anteisopentadecanoyl-sn-glycerol 3-phosphate (12-methyl-tetradecanoyl, anteiso-C15) + CoA  (cytoplasm)
   Genes: g.24310.CDS.422 and g.24310.CDS.187

48. anteisopentadecanoyl-1-acylglycerol-3-phosphate O-acyltransferase, EC 2.3.1.51
   1-anteisopentadecanoyl-sn-glycerol 3-phosphate (12-methyl-tetradecanoyl, anteiso-C15) + fa4coa,Anteiso-C15:0 CoA Anteisopentadecanoyl-CoA -> CoA + H+ + 1,2-dianteisopentadecanoyl-sn-glycerol 3-phosphate (12-methyl-tetradecanoyl, anteiso-C15)  (cytoplasm)
   Genes: g.24310.CDS.384

49. anteisopentadecanoyl-phosphatidate cytidylyltransferase, EC 2.7.7.41
   CTP + H+ + 1,2-dianteisopentadecanoyl-sn-glycerol 3-phosphate (12-methyl-tetradecanoyl, anteiso-C15) -> CDP-1,2-dianteisopentadecanoylglycerol (12-methyl-tetradecanoyl, anteiso-C15) + Diphosphate  (cytoplasm)
   Genes: g.24310.CDS.376

50. anteisopentadecanoyl-CDPdiacylglycerolsn-glycerol-3-phosphate 3-phosphatidyltransferase, EC 2.7.8.5
   CDP-1,2-dianteisopentadecanoylglycerol (12-methyl-tetradecanoyl, anteiso-C15) + Glycerol 3-phosphate -> CMP + H+ + Phosphatidylglycerophosphate (12-methyl-tetradecanoyl, anteiso-C15)  (cytoplasm)
   Genes: g.24310.CDS.636

51. anteisoheptadecanoyl-glycerol-3-phosphate O-acyltransferase, EC 2.3.1.15
   fa12coa,Anteiso-C17:0 CoA Anteisoheptadecanoyl-CoA + Glycerol 3-phosphate -> 1-anteisoheptadecanoyl-sn-glycerol 3-phosphate (14-methyl-hexadecanoyl, anteiso-C17) + CoA  (cytoplasm)
   Genes: g.24310.CDS.422 and g.24310.CDS.187

52. anteisoheptadecanoyl-1-acylglycerol-3-phosphate O-acyltransferase, EC 2.3.1.51
   1-anteisoheptadecanoyl-sn-glycerol 3-phosphate (14-methyl-hexadecanoyl, anteiso-C17) + fa12coa,Anteiso-C17:0 CoA Anteisoheptadecanoyl-CoA -> CoA + 1,2-dianteisoheptadecanoyl-sn-glycerol 3-phosphate (14-methyl-hexadecanoyl, anteiso-C17)  (cytoplasm)
   Genes: g.24310.CDS.384

53. anteisoheptadecanoyl-phosphatidate cytidylyltransferase, EC 2.7.7.41
   CTP + H+ + 1,2-dianteisoheptadecanoyl-sn-glycerol 3-phosphate (14-methyl-hexadecanoyl, anteiso-C17) -> CDP-1,2-dianteisoheptadecanoylglycerol (14-methyl-hexadecanoyl, anteiso-C17) + Diphosphate  (cytoplasm)
   Genes: g.24310.CDS.376

54. anteisoheptadecanoyl-CDPdiacylglycerolsn-glycerol-3-phosphate 3-phosphatidyltransferase, EC 2.7.8.5
   CDP-1,2-dianteisoheptadecanoylglycerol (14-methyl-hexadecanoyl, anteiso-C17) + Glycerol 3-phosphate -> CMP + H+ + Phosphatidylglycerophosphate (14-methyl-hexadecanoyl, anteiso-C17)  (cytoplasm)
   Genes: g.24310.CDS.636

55. anteisoheptadecanoyl-Phosphatidylglycerophosphate phosphohydrolase, EC 3.1.3.27
   H2O + Phosphatidylglycerophosphate (14-methyl-hexadecanoyl, anteiso-C17) -> Phosphatidylglycerol (14-methyl-hexadecanoyl, anteiso-C17) + phosphate  (cytoplasm)

56. anteisoheptadecanoyl-CDPdiacylglycerol-serine O-phosphatidyltransferase, EC 2.7.8.8
   CDP-1,2-dianteisoheptadecanoylglycerol (14-methyl-hexadecanoyl, anteiso-C17) + L-serine -> CMP + H+ + Phosphatidylserine (14-methyl-hexadecanoyl, anteiso-C17)  (cytoplasm)

57. anteisoheptadecanoyl-phosphatidylserine decarboxylase, EC 4.1.1.65
   H+ + Phosphatidylserine (14-methyl-hexadecanoyl, anteiso-C17) -> CO2 + Phosphatidylethanolamine (14-methyl-hexadecanoyl, anteiso-C17)  (cytoplasm)

58. isotetradecanoyl-glycerol-3-phosphate O-acyltransferase, EC 2.3.1.15
   Glycerol 3-phosphate + H+ + fa1coa,Iso-C14:0 CoA Isotetradecanoyl-CoA -> 1-isotetradecanoyl-sn-glycerol 3-phosphate (12-methyl-tridecanoyl, iso-C14) + CoA  (cytoplasm)
   Genes: g.24310.CDS.422 and g.24310.CDS.187

59. isotetradecanoyl-1-acylglycerol-3-phosphate O-acyltransferase, EC 2.3.1.51
   1-isotetradecanoyl-sn-glycerol 3-phosphate (12-methyl-tridecanoyl, iso-C14) + fa1coa,Iso-C14:0 CoA Isotetradecanoyl-CoA -> CoA + H+ + 1,2-diisotetradecanoyl-sn-glycerol 3-phosphate (12-methyl-tridecanoyl, iso-C14)  (cytoplasm)
   Genes: g.24310.CDS.384

60. isotetradecanoyl-phosphatidate cytidylyltransferase, EC 2.7.7.41
   CTP + H+ + 1,2-diisotetradecanoyl-sn-glycerol 3-phosphate (12-methyl-tridecanoyl, iso-C14) -> CDP-1,2-diisotetradecanoylglycerol (12-methyl-tridecanoyl, iso-C14) + Diphosphate  (cytoplasm)
   Genes: g.24310.CDS.376

61. isotetradecanoyl-CDPdiacylglycerolsn-glycerol-3-phosphate 3-phosphatidyltransferase, EC 2.7.8.5
   CDP-1,2-diisotetradecanoylglycerol (12-methyl-tridecanoyl, iso-C14) + Glycerol 3-phosphate -> CMP + H+ + Phosphatidylglycerophosphate (12-methyltridecanoyl, iso-C14)  (cytoplasm)
   Genes: g.24310.CDS.636

62. isopentadecanoyl-glycerol-3-phosphate O-acyltransferase, EC 2.3.1.15
   Glycerol 3-phosphate + H+ + fa3coa,Iso-C15:0 CoA Isopentadecanoyl-CoA -> 1-isopentadecanoyl-sn-glycerol 3-phosphate (13-methyl-tetradecanoyl, iso-C15) + CoA  (cytoplasm)
   Genes: g.24310.CDS.422 and g.24310.CDS.187

63. isopentadecanoyl-1-acylglycerol-3-phosphate O-acyltransferase, EC 2.3.1.51
   1-isopentadecanoyl-sn-glycerol 3-phosphate (13-methyl-tetradecanoyl, iso-C15) + fa3coa,Iso-C15:0 CoA Isopentadecanoyl-CoA -> CoA + H+ + 1,2-diisopentadecanoyl-sn-glycerol 3-phosphate (13-methyl-tetradecanoyl, iso-C15)  (cytoplasm)
   Genes: g.24310.CDS.384

64. isopentadecanoyl-phosphatidate cytidylyltransferase, EC 2.7.7.41
   CTP + H+ + 1,2-diisopentadecanoyl-sn-glycerol 3-phosphate (13-methyl-tetradecanoyl, iso-C15) -> CDP-1,2-diisopentadecanoylglycerol (13-methyl-tetradecanoyl, iso-C15) + Diphosphate  (cytoplasm)
   Genes: g.24310.CDS.376

65. isopentadecanoyl-CDPdiacylglycerolsn-glycerol-3-phosphate 3-phosphatidyltransferase, EC 2.7.8.5
   CDP-1,2-diisopentadecanoylglycerol (13-methyl-tetradecanoyl, iso-C15) + Glycerol 3-phosphate -> CMP + H+ + Phosphatidylglycerophosphate (13-methyltetradecanoyl, iso-C15)  (cytoplasm)
   Genes: g.24310.CDS.636

66. isohexadecanoyl-glycerol-3-phosphate O-acyltransferase, EC 2.3.1.15
   Glycerol 3-phosphate + H+ + fa6coa,Iso-C16:0 CoA Isohexadecanoyl-CoA -> 1-isohexadecanoyl-sn-glycerol 3-phosphate (14-methyl-pentadecanoyl, iso-C16) + CoA  (cytoplasm)
   Genes: g.24310.CDS.422 and g.24310.CDS.187

67. isohexadecanoyl-1-acylglycerol-3-phosphate O-acyltransferase, EC 2.3.1.51
   1-isohexadecanoyl-sn-glycerol 3-phosphate (14-methyl-pentadecanoyl, iso-C16) + fa6coa,Iso-C16:0 CoA Isohexadecanoyl-CoA -> CoA + H+ + 1,2-diisohexadecanoyl-sn-glycerol 3-phosphate (14-methyl-pentadecanoyl, iso-C16)  (cytoplasm)
   Genes: g.24310.CDS.384

68. isohexadecanoyl-phosphatidate cytidylyltransferase, EC 2.7.7.41
   CTP + H+ + 1,2-diisohexadecanoyl-sn-glycerol 3-phosphate (14-methyl-pentadecanoyl, iso-C16) -> CDP-1,2-diisohexadecanoylglycerol (14-methyl-pentadecanoyl, iso-C16) + Diphosphate  (cytoplasm)
   Genes: g.24310.CDS.376

69. isohexadecanoyl-CDPdiacylglycerolsn-glycerol-3-phosphate 3-phosphatidyltransferase, EC 2.7.8.5
   CDP-1,2-diisohexadecanoylglycerol (14-methyl-pentadecanoyl, iso-C16) + Glycerol 3-phosphate -> CMP + H+ + Phosphatidylglycerophosphate (14-methylpentadecanoyl, iso-C16)  (cytoplasm)
   Genes: g.24310.CDS.636

70. isoheptadecanoyl-glycerol-3-phosphate O-acyltransferase, EC 2.3.1.15
   Glycerol 3-phosphate + fa11coa, Iso-C17:0 CoA Isoheptadecanoyl-CoA -> 1-isoheptadecanoyl-sn-glycerol 3-phosphate (15-methyl-hexadecanoyl, iso-C17) + CoA  (cytoplasm)
   Genes: g.24310.CDS.422 and g.24310.CDS.187

71. Glycerol-3-Phosphate Dehydrogenase (NAD), EC 1.1.1.94
   Glycerol 3-phosphate + NAD+ <-> Dihydroxyacetone phosphate + H+ + NADH  (cytoplasm)

72. isoheptadecanoyl-CDPdiacylglycerol-serine O-phosphatidyltransferase, EC 2.7.8.8
   CDP-1,2-diisoheptadecanoylglycerol (15-methyl-hexadecanoyl, iso-C17) + L-serine -> CMP + H+ + Phosphatidylserine (15-methyl-hexadecanoyl, iso-C17)  (cytoplasm)

73. isoheptadecanoyl-phosphatidylserine decarboxylase, EC 4.1.1.65
   H+ + Phosphatidylserine (15-methyl-hexadecanoyl, iso-C17) -> CO2 + Phosphatidylethanolamine (15-methyl-hexadecanoyl, iso-C17)  (cytoplasm)

74. Glycerophosphodiester Phosphodiesterase (Glycerophosphocholine), EC 3.1.4.2, 3.1.4.46
   sn-Glycero-3-phosphocholine + H2O -> Choline + Glycerol 3-phosphate + H+  (cytoplasm)
   Genes: g.24310.CDS.603 or g.24310.CDS.342

75. Glycerophosphodiester phosphodiesterase (Glycerophosphoethanolamine), EC 3.1.4.46
   sn-Glycero-3-phosphoethanolamine + H2O -> Ethanolamine + Glycerol 3-phosphate + H+  (cytoplasm)
   Genes: g.24310.CDS.603 or g.24310.CDS.342

76. Glycerophosphodiester phosphodiesterase (Glycerophosphoglycerol), EC 3.1.4.46
   Glycerophosphoglycerol + H2O -> Glycerol 3-phosphate + Glycerol + H+  (cytoplasm)
   Genes: g.24310.CDS.603 or g.24310.CDS.342

Subsystem: Glycerophospholipid metabolism